One subsystem of Mus musculus (SchroederLabWSU/ecMMU1868-TPS), a genome-scale metabolic model of Mus musculus: 84 reactions and 38 genes.

1. HMR 6975
   S-Adenosyl-L-Methionine + Peptidyl-L-Lysine → Protein N6-Methyl-L-Lysine + S-Adenosyl-L-Homocysteine + H+  (cytoplasm)
   Genes: Kmt2e

2. HMR 6975
   S-Adenosyl-L-Methionine + Peptidyl-L-Lysine → Protein N6-Methyl-L-Lysine + S-Adenosyl-L-Homocysteine + H+  (cytoplasm)
   Genes: Kmt2a

3. HMR 6975
   S-Adenosyl-L-Methionine + Peptidyl-L-Lysine → Protein N6-Methyl-L-Lysine + S-Adenosyl-L-Homocysteine + H+  (cytoplasm)
   Genes: Kmt5c

4. HMR 6975
   S-Adenosyl-L-Methionine + Peptidyl-L-Lysine → Protein N6-Methyl-L-Lysine + S-Adenosyl-L-Homocysteine + H+  (cytoplasm)
   Genes: Setdb2

5. HMR 6975
   S-Adenosyl-L-Methionine + Peptidyl-L-Lysine → Protein N6-Methyl-L-Lysine + S-Adenosyl-L-Homocysteine + H+  (cytoplasm)
   Genes: Setd1b

6. HMR 6975
   S-Adenosyl-L-Methionine + Peptidyl-L-Lysine → Protein N6-Methyl-L-Lysine + S-Adenosyl-L-Homocysteine + H+  (cytoplasm)
   Genes: Setdb1

7. HMR 6975
   S-Adenosyl-L-Methionine + Peptidyl-L-Lysine → Protein N6-Methyl-L-Lysine + S-Adenosyl-L-Homocysteine + H+  (cytoplasm)
   Genes: Setd7

8. HMR 6975
   S-Adenosyl-L-Methionine + Peptidyl-L-Lysine → Protein N6-Methyl-L-Lysine + S-Adenosyl-L-Homocysteine + H+  (cytoplasm)
   Genes: Nsd3

9. HMR 6975
   S-Adenosyl-L-Methionine + Peptidyl-L-Lysine → Protein N6-Methyl-L-Lysine + S-Adenosyl-L-Homocysteine + H+  (cytoplasm)
   Genes: Suv39h2

10. HMR 6975
   S-Adenosyl-L-Methionine + Peptidyl-L-Lysine → Protein N6-Methyl-L-Lysine + S-Adenosyl-L-Homocysteine + H+  (cytoplasm)
   Genes: Nsd1

11. HMR 6975
   S-Adenosyl-L-Methionine + Peptidyl-L-Lysine → Protein N6-Methyl-L-Lysine + S-Adenosyl-L-Homocysteine + H+  (cytoplasm)
   Genes: Kmt2d

12. HMR 6975
   S-Adenosyl-L-Methionine + Peptidyl-L-Lysine → Protein N6-Methyl-L-Lysine + S-Adenosyl-L-Homocysteine + H+  (cytoplasm)
   Genes: Kmt2c

13. HMR 6975
   S-Adenosyl-L-Methionine + Peptidyl-L-Lysine → Protein N6-Methyl-L-Lysine + S-Adenosyl-L-Homocysteine + H+  (cytoplasm)
   Genes: Setmar

14. HMR 6975
   S-Adenosyl-L-Methionine + Peptidyl-L-Lysine → Protein N6-Methyl-L-Lysine + S-Adenosyl-L-Homocysteine + H+  (cytoplasm)
   Genes: Ehmt1

15. HMR 6975
   S-Adenosyl-L-Methionine + Peptidyl-L-Lysine → Protein N6-Methyl-L-Lysine + S-Adenosyl-L-Homocysteine + H+  (cytoplasm)
   Genes: Setd2

16. HMR 6975
   S-Adenosyl-L-Methionine + Peptidyl-L-Lysine → Protein N6-Methyl-L-Lysine + S-Adenosyl-L-Homocysteine + H+  (cytoplasm)
   Genes: Kmt5a

17. HMR 6975
   S-Adenosyl-L-Methionine + Peptidyl-L-Lysine → Protein N6-Methyl-L-Lysine + S-Adenosyl-L-Homocysteine + H+  (cytoplasm)
   Genes: Smyd3

18. HMR 6975
   S-Adenosyl-L-Methionine + Peptidyl-L-Lysine → Protein N6-Methyl-L-Lysine + S-Adenosyl-L-Homocysteine + H+  (cytoplasm)
   Genes: Ehmt2

19. HMR 6975
   S-Adenosyl-L-Methionine + Peptidyl-L-Lysine → Protein N6-Methyl-L-Lysine + S-Adenosyl-L-Homocysteine + H+  (cytoplasm)
   Genes: Setd1a

20. HMR 6975
   S-Adenosyl-L-Methionine + Peptidyl-L-Lysine → Protein N6-Methyl-L-Lysine + S-Adenosyl-L-Homocysteine + H+  (cytoplasm)
   Genes: Suv39h1

21. HMR 6975
   S-Adenosyl-L-Methionine + Peptidyl-L-Lysine → Protein N6-Methyl-L-Lysine + S-Adenosyl-L-Homocysteine + H+  (cytoplasm)
   Genes: Dot1l

22. HMR 6975
   S-Adenosyl-L-Methionine + Peptidyl-L-Lysine → Protein N6-Methyl-L-Lysine + S-Adenosyl-L-Homocysteine + H+  (cytoplasm)
   Genes: Kmt2b

23. HMR 6975
   S-Adenosyl-L-Methionine + Peptidyl-L-Lysine → Protein N6-Methyl-L-Lysine + S-Adenosyl-L-Homocysteine + H+  (cytoplasm)
   Genes: Nsd2

24. HMR 6975
   S-Adenosyl-L-Methionine + Peptidyl-L-Lysine → Protein N6-Methyl-L-Lysine + S-Adenosyl-L-Homocysteine + H+  (cytoplasm)
   Genes: Kmt5b

25. HMR 6975
   S-Adenosyl-L-Methionine + Peptidyl-L-Lysine → Protein N6-Methyl-L-Lysine + S-Adenosyl-L-Homocysteine + H+  (cytoplasm)
   Genes: Ash1l

26. S-Adenosyl-L-Methionine:Cytochrome-C-L-Lysine N6-Methyltransferase
   Protein N6,N6-Dimethyl-L-Lysine + S-Adenosyl-L-Methionine → Protein N6,N6,N6-Trimethyl-L-Lysine + S-Adenosyl-L-Homocysteine  (cytoplasm)
   Genes: Kmt2e

27. S-Adenosyl-L-Methionine:Cytochrome-C-L-Lysine N6-Methyltransferase
   Protein N6,N6-Dimethyl-L-Lysine + S-Adenosyl-L-Methionine → Protein N6,N6,N6-Trimethyl-L-Lysine + S-Adenosyl-L-Homocysteine  (cytoplasm)
   Genes: Kmt2a

28. S-Adenosyl-L-Methionine:Cytochrome-C-L-Lysine N6-Methyltransferase
   Protein N6,N6-Dimethyl-L-Lysine + S-Adenosyl-L-Methionine → Protein N6,N6,N6-Trimethyl-L-Lysine + S-Adenosyl-L-Homocysteine  (cytoplasm)
   Genes: Kmt5c

29. S-Adenosyl-L-Methionine:Cytochrome-C-L-Lysine N6-Methyltransferase
   Protein N6,N6-Dimethyl-L-Lysine + S-Adenosyl-L-Methionine → Protein N6,N6,N6-Trimethyl-L-Lysine + S-Adenosyl-L-Homocysteine  (cytoplasm)
   Genes: Setdb2

30. S-Adenosyl-L-Methionine:Cytochrome-C-L-Lysine N6-Methyltransferase
   Protein N6,N6-Dimethyl-L-Lysine + S-Adenosyl-L-Methionine → Protein N6,N6,N6-Trimethyl-L-Lysine + S-Adenosyl-L-Homocysteine  (cytoplasm)
   Genes: Setd1b

31. S-Adenosyl-L-Methionine:Cytochrome-C-L-Lysine N6-Methyltransferase
   Protein N6,N6-Dimethyl-L-Lysine + S-Adenosyl-L-Methionine → Protein N6,N6,N6-Trimethyl-L-Lysine + S-Adenosyl-L-Homocysteine  (cytoplasm)
   Genes: Setdb1

32. S-Adenosyl-L-Methionine:Cytochrome-C-L-Lysine N6-Methyltransferase
   Protein N6,N6-Dimethyl-L-Lysine + S-Adenosyl-L-Methionine → Protein N6,N6,N6-Trimethyl-L-Lysine + S-Adenosyl-L-Homocysteine  (cytoplasm)
   Genes: Setd7

33. S-Adenosyl-L-Methionine:Cytochrome-C-L-Lysine N6-Methyltransferase
   Protein N6,N6-Dimethyl-L-Lysine + S-Adenosyl-L-Methionine → Protein N6,N6,N6-Trimethyl-L-Lysine + S-Adenosyl-L-Homocysteine  (cytoplasm)
   Genes: Nsd3

34. S-Adenosyl-L-Methionine:Cytochrome-C-L-Lysine N6-Methyltransferase
   Protein N6,N6-Dimethyl-L-Lysine + S-Adenosyl-L-Methionine → Protein N6,N6,N6-Trimethyl-L-Lysine + S-Adenosyl-L-Homocysteine  (cytoplasm)
   Genes: Suv39h2

35. S-Adenosyl-L-Methionine:Cytochrome-C-L-Lysine N6-Methyltransferase
   Protein N6,N6-Dimethyl-L-Lysine + S-Adenosyl-L-Methionine → Protein N6,N6,N6-Trimethyl-L-Lysine + S-Adenosyl-L-Homocysteine  (cytoplasm)
   Genes: Nsd1

36. S-Adenosyl-L-Methionine:Cytochrome-C-L-Lysine N6-Methyltransferase
   Protein N6,N6-Dimethyl-L-Lysine + S-Adenosyl-L-Methionine → Protein N6,N6,N6-Trimethyl-L-Lysine + S-Adenosyl-L-Homocysteine  (cytoplasm)
   Genes: Kmt2d

37. S-Adenosyl-L-Methionine:Cytochrome-C-L-Lysine N6-Methyltransferase
   Protein N6,N6-Dimethyl-L-Lysine + S-Adenosyl-L-Methionine → Protein N6,N6,N6-Trimethyl-L-Lysine + S-Adenosyl-L-Homocysteine  (cytoplasm)
   Genes: Kmt2c

38. S-Adenosyl-L-Methionine:Cytochrome-C-L-Lysine N6-Methyltransferase
   Protein N6,N6-Dimethyl-L-Lysine + S-Adenosyl-L-Methionine → Protein N6,N6,N6-Trimethyl-L-Lysine + S-Adenosyl-L-Homocysteine  (cytoplasm)
   Genes: Setmar

39. S-Adenosyl-L-Methionine:Cytochrome-C-L-Lysine N6-Methyltransferase
   Protein N6,N6-Dimethyl-L-Lysine + S-Adenosyl-L-Methionine → Protein N6,N6,N6-Trimethyl-L-Lysine + S-Adenosyl-L-Homocysteine  (cytoplasm)
   Genes: Ehmt1

40. S-Adenosyl-L-Methionine:Cytochrome-C-L-Lysine N6-Methyltransferase
   Protein N6,N6-Dimethyl-L-Lysine + S-Adenosyl-L-Methionine → Protein N6,N6,N6-Trimethyl-L-Lysine + S-Adenosyl-L-Homocysteine  (cytoplasm)
   Genes: Setd2

41. S-Adenosyl-L-Methionine:Cytochrome-C-L-Lysine N6-Methyltransferase
   Protein N6,N6-Dimethyl-L-Lysine + S-Adenosyl-L-Methionine → Protein N6,N6,N6-Trimethyl-L-Lysine + S-Adenosyl-L-Homocysteine  (cytoplasm)
   Genes: Kmt5a

42. S-Adenosyl-L-Methionine:Cytochrome-C-L-Lysine N6-Methyltransferase
   Protein N6,N6-Dimethyl-L-Lysine + S-Adenosyl-L-Methionine → Protein N6,N6,N6-Trimethyl-L-Lysine + S-Adenosyl-L-Homocysteine  (cytoplasm)
   Genes: Smyd3

43. S-Adenosyl-L-Methionine:Cytochrome-C-L-Lysine N6-Methyltransferase
   Protein N6,N6-Dimethyl-L-Lysine + S-Adenosyl-L-Methionine → Protein N6,N6,N6-Trimethyl-L-Lysine + S-Adenosyl-L-Homocysteine  (cytoplasm)
   Genes: Ehmt2

44. S-Adenosyl-L-Methionine:Cytochrome-C-L-Lysine N6-Methyltransferase
   Protein N6,N6-Dimethyl-L-Lysine + S-Adenosyl-L-Methionine → Protein N6,N6,N6-Trimethyl-L-Lysine + S-Adenosyl-L-Homocysteine  (cytoplasm)
   Genes: Setd1a

45. S-Adenosyl-L-Methionine:Cytochrome-C-L-Lysine N6-Methyltransferase
   Protein N6,N6-Dimethyl-L-Lysine + S-Adenosyl-L-Methionine → Protein N6,N6,N6-Trimethyl-L-Lysine + S-Adenosyl-L-Homocysteine  (cytoplasm)
   Genes: Suv39h1

46. S-Adenosyl-L-Methionine:Cytochrome-C-L-Lysine N6-Methyltransferase
   Protein N6,N6-Dimethyl-L-Lysine + S-Adenosyl-L-Methionine → Protein N6,N6,N6-Trimethyl-L-Lysine + S-Adenosyl-L-Homocysteine  (cytoplasm)
   Genes: Dot1l

47. S-Adenosyl-L-Methionine:Cytochrome-C-L-Lysine N6-Methyltransferase
   Protein N6,N6-Dimethyl-L-Lysine + S-Adenosyl-L-Methionine → Protein N6,N6,N6-Trimethyl-L-Lysine + S-Adenosyl-L-Homocysteine  (cytoplasm)
   Genes: Kmt2b

48. S-Adenosyl-L-Methionine:Cytochrome-C-L-Lysine N6-Methyltransferase
   Protein N6,N6-Dimethyl-L-Lysine + S-Adenosyl-L-Methionine → Protein N6,N6,N6-Trimethyl-L-Lysine + S-Adenosyl-L-Homocysteine  (cytoplasm)
   Genes: Nsd2

49. S-Adenosyl-L-Methionine:Cytochrome-C-L-Lysine N6-Methyltransferase
   Protein N6,N6-Dimethyl-L-Lysine + S-Adenosyl-L-Methionine → Protein N6,N6,N6-Trimethyl-L-Lysine + S-Adenosyl-L-Homocysteine  (cytoplasm)
   Genes: Kmt5b

50. S-Adenosyl-L-Methionine:Cytochrome-C-L-Lysine N6-Methyltransferase
   Protein N6,N6-Dimethyl-L-Lysine + S-Adenosyl-L-Methionine → Protein N6,N6,N6-Trimethyl-L-Lysine + S-Adenosyl-L-Homocysteine  (cytoplasm)
   Genes: Ash1l

51. Acetylation of Lysine
   Acetyl Coenzyme A + L-Lysine → Acetyl-L-Lysine + CoA + H+  (mitochondrion)

52. L-lysine oxidase, peroxisomal, EC 1.4.3.14
   H2O + L-Lysine + Oxygen → 6-Amino-2-Oxohexanoic Acid + Hydrogen Peroxide + Ammonium  (peroxisome)
   Rhea 14437, 14438; KEGG R00447; MetaNetX MNXR101262

53. PPD2CSPp
   6-Amino-2-Oxohexanoic Acid → 1-Piperideine-2-Carboxylate + H2O  (peroxisome)
   Rhea 31067, 31068; KEGG R04175; MetaNetX MNXR95853

54. Delta1-piperideine-2-carboxylate reductase, perixosomal, EC 1.5.1.1, 1.5.1.21
   1-Piperideine-2-Carboxylate + H+ + NADH → L-Pipecolic Acid + NAD+  (peroxisome)
   Rhea 30807, 30808; KEGG R02201; MetaNetX MNXR94712

55. L-pipecolate oxidase, peroxisomal, EC 1.5.3.7
   L-Pipecolic Acid + Oxygen → Hydrogen Peroxide + H+ + 1-Piperideine-6-Carboxylate  (peroxisome)
   Genes: Pipox
   Rhea 11992, 11993; KEGG R02204; MetaNetX MNXR107370

56. L-2-aminoadipate shuttle (cytosol/mitochondria)
   L-2-Aminoadipate [cytoplasm] + 2-Oxoglutarate [mitochondrion] → L-2-Aminoadipate [mitochondrion] + 2-Oxoglutarate [cytoplasm]
   Genes: Slc25a21
   MetaNetX MNXR94780

57. L-2-Aminoadipate:2-oxoglutarate aminotransferase Lysine biosynthesis / Lysine degradation EC:2.6.1.39
   L-2-Aminoadipate + 2-Oxoglutarate → 2-Oxoadipate + L-Glutamate  (mitochondrion)
   Genes: Aadat
   Rhea 12601, 12602; KEGG R01939; MetaNetX MNXR95160

58. 2-Oxoadipate:lipoamde 2-oxidoreductase(decarboxylating and acceptor-succinylating) (mitochondria), EC 1.2.1.52, 1.2.4.2, 1.8.1.4, 2.3.1.61
   2-Oxoadipate + CoA + NAD+ → CO2 + Glutaryl Coenzyme A + NADH  (mitochondrion)
   Genes: Ogdh and Dld and Pdhx and Dlst
   Rhea 30795, 30796; KEGG R01933; MetaNetX MNXR94818

59. Formation of Glutaconyl Coenzyme A
   FAD + Glutaryl Coenzyme A → FADH2 + Glutaconyl Coenzyme A  (mitochondrion)

60. Formation of Glutaconic Acid
   Glutaconyl Coenzyme A + H2O → CoA + Glutaconate + H+  (mitochondrion)

61. Acyl Coenzyme A Dehydrogenase for Glutaryl Coenzyme A, Forming Trans-Delta-2-Glutaryl Coenzyme A
   FAD + Glutaryl Coenzyme A → FADH2 + Trans-Delta-2-Glutaryl Coenzyme A  (mitochondrion)

62. Acyl Coenzyme A Dehydrogenase for Glutaryl Coenzyme A, Forming 3-Hydroxy-Glutaryl Coenzyme A
   H2O + Trans-Delta-2-Glutaryl Coenzyme A → 3-Hydroxy-Glutaryl Coenzyme A  (mitochondrion)

63. Formation of 3-Hydroxy-Glutarate
   3-Hydroxy-Glutaryl Coenzyme A + H2O → 3-Hydroxy-Glutarate + CoA + H+  (mitochondrion)

64. L-2-Aminoadipate:2-oxoglutarate aminotransferase Lysine biosynthesis / Lysine degradation EC:2.6.1.39 (reversible)
   2-Oxoadipate + L-Glutamate → L-2-Aminoadipate + 2-Oxoglutarate  (mitochondrion)
   Genes: Aadat
   Rhea 12601, 12602; KEGG R01939; MetaNetX MNXR95160

65. Saccharopine dehydrogenase (NADP, L-lysine forming), mitochondrial, EC 1.5.1.8
   2-Oxoglutarate + H+ + L-Lysine + NADPH → H2O + NADP+ + L-Saccharopinate  (mitochondrion)
   Genes: Aass
   Rhea 19373, 19374; KEGG R00716; MetaNetX MNXR104238

66. Saccharopine dehydrogenase (NAD, L-glutamate forming), mitochondrial, EC 1.5.1.10, 1.5.1.9
   H2O + NADP+ + L-Saccharopinate → L-Allysine + L-Glutamate + H+ + NADPH  (mitochondrion)
   Genes: Aass
   Rhea 10020, 10021; KEGG R02315; MetaNetX MNXR104236

67. L-aminoadipate-semialdehyde dehydrogenase (NADH), mitochondrial, EC 1.2.1.31
   L-Allysine + H2O + NAD+ → L-2-Aminoadipate + 2 H+ + NADH  (mitochondrion)
   Rhea 12308, 12309; KEGG R03102; MetaNetX MNXR95158

68. N6-(L-1,3-Dicarboxypropyl)-L-lysine:NAD+ oxidoreductase; N6-(L-1,3-Dicarboxypropyl)-L-lysine:NAD+ oxidoreductase (L-glutamate-forming) Lysine degradation EC:1.5.1.9 (reversible)
   L-Allysine + L-Glutamate + H+ + NADH → H2O + NAD+ + L-Saccharopinate  (mitochondrion)
   Genes: Aass
   Rhea 24520, 24521; KEGG R02313; MetaNetX MNXR105347

69. N6-(L-1,3-Dicarboxypropyl)-L-lysine:NAD+ oxidoreductase; N6-(L-1,3-Dicarboxypropyl)-L-lysine:NAD+ oxidoreductase (L-glutamate-forming) Lysine degradation EC:1.5.1.9
   H2O + NAD+ + L-Saccharopinate → L-Allysine + L-Glutamate + H+ + NADH  (mitochondrion)
   Genes: Aass
   Rhea 24520, 24521; KEGG R02313; MetaNetX MNXR105347

70. 2 aminoadipate transaminase (reversible), EC 2.6.1.39
   L-2-Aminoadipate + 2-Oxoglutarate → 2-Oxoadipate + L-Glutamate  (cytoplasm)
   Genes: Aadat
   Rhea 12601, 12602; KEGG R01939; MetaNetX MNXR95160

71. 2 aminoadipate transaminase, EC 2.6.1.39
   2-Oxoadipate + L-Glutamate → L-2-Aminoadipate + 2-Oxoglutarate  (cytoplasm)
   Genes: Aadat
   Rhea 12601, 12602; KEGG R01939; MetaNetX MNXR95160

72. 4-Trimethylammoniobutanoate,2-oxoglutarate:oxygen oxidoreductase (3-hydroxylating), EC 1.14.11.1
   4-(Trimethylammonio)Butanoate + 2-Oxoglutarate + Oxygen → CO2 + L-Carnitine + Succinate  (cytoplasm)
   Genes: Bbox1
   Rhea 24028, 24029; KEGG R02397; MetaNetX MNXR96215

73. Trimethyllysine dioxygenase, EC 1.14.11.8
   2-Oxoglutarate + Oxygen + N6,N6,N6-Trimethyl-L-Lysine → 3-Hydroxy-N6,N6,N6-Trimethyl-L-Lysine + CO2 + Succinate  (cytoplasm)
   Genes: Tmlhe
   MetaNetX MNXR104899

74. Glycine hydroxymethyltransferase, EC 4.1.2.-
   3-Hydroxy-N6,N6,N6-Trimethyl-L-Lysine + H+ → 4-Trimethylammoniobutanal + Glycine  (cytoplasm)
   Genes: Shmt1
   MetaNetX MNXR100143

75. 4-trimethylaminobutyraldehyde dehydrogenase, EC 1.2.1.47
   4-Trimethylammoniobutanal + H2O + NAD+ → 4-(Trimethylammonio)Butanoate + 2 H+ + NADH  (cytoplasm)
   Genes: Aldh9a1
   MetaNetX MNXR104876

76. Hydroxylation of 2-Oxoadipate
   2-Oxoadipate + H+ + NADH → 2-Hydroxyadipic Acid + NAD+  (cytoplasm)

77. Hydroxylation of 2-Oxoadipate (reversible)
   2-Hydroxyadipic Acid + NAD+ → 2-Oxoadipate + H+ + NADH  (cytoplasm)

78. AAPSAS, EC 1.2.1.31, 1.4.1.18
   H2O + H+ + 1-Piperideine-6-Carboxylate → L-Allysine  (cytoplasm)
   Rhea 25121, 25122; KEGG R02317; MetaNetX MNXR107438

79. AAPSAS (reversible), EC 1.2.1.31, 1.4.1.18
   L-Allysine → H2O + H+ + 1-Piperideine-6-Carboxylate  (cytoplasm)
   Rhea 25121, 25122; KEGG R02317; MetaNetX MNXR107438

80. L-aminoadipate-semialdehyde dehydrogenase (NADH), EC 1.2.1.31
   L-Allysine + H2O + NAD+ → L-2-Aminoadipate + 2 H+ + NADH  (cytoplasm)
   Genes: Aldh7a1
   Rhea 12308, 12309; KEGG R03102; MetaNetX MNXR95158

81. Hydrolysis of Acetyl-Lysine
   Acetyl-L-Lysine + H2O → Acetate + L-Lysine  (cytoplasm)

82. Hydrolysis of Acetyl-Lysine (reversible)
   Acetate + L-Lysine → Acetyl-L-Lysine + H2O  (cytoplasm)

83. Formation of Homocitrulline
   Carbamoyl Phosphate + L-Lysine → H+ + Homocitrulline + Orthophosphate  (cytoplasm)

84. Formation of Homocitrulline (reversible)
   H+ + Homocitrulline + Orthophosphate → Carbamoyl Phosphate + L-Lysine  (cytoplasm)

Subsystem: Lysine metabolism